CD196 (qBioTurin/EpiCell_CDifficile): Cholesterol metabolism
Organism: Clostridioides difficile CD196
3 reactions and 2 genes.

- Dimethylallyl diphosphate + Isopentenyl diphosphate → Diphosphate + Geranyl diphosphate in the cytosol. dimethylallyltranstransferase (EC 2.5.1.1), encoded by 645462.11.peg.1116 and 645462.11.peg.1116 and 645462.11.peg.1116 and 645462.11.peg.1116.
- Isopentenyl diphosphate + Geranyl diphosphate → Diphosphate + Farnesyl diphosphate in the cytosol. geranyltranstransferase (EC 2.5.1.10), encoded by 645462.11.peg.1116 and 645462.11.peg.1116 and 645462.11.peg.1116 and 645462.11.peg.1116.
- Isopentenyl diphosphate + Farnesyl diphosphate → Diphosphate + 2-trans,6-trans,10-trans-geranylgeranyl diphosphate(3-) in the cytosol. farnesyltranstransferase (EC 2.5.1.29), encoded by 645462.11.peg.3287 or 645462.11.peg.1116 or 645462.11.peg.1116.